Thiamine metabolism in Lacticaseibacillus paracasei subsp. paracasei Lpp46
Subsystem of Lactobacillus paracasei subsp. paracasei Lpp46 (Tjmoutinho/Lactobacillus), a genome-scale metabolic model of Lacticaseibacillus paracasei subsp. paracasei Lpp46. It holds 7 reactions and 8 genes.
The model file names no subsystems; reactions are grouped by the subsystem or pathway that their identifiers have in BiGG, VMH, KEGG or MetaCyc, so a group may be only a fragment of its pathway.

reaction | equation | compartment | EC | gene rule | PMID
rxn00440_c: ATP:thiamine diphosphotransferase | ATP + Thiamin <-> AMP + TPP + H+ | cytosol | 2.7.6.2 | 1256222_._3_._peg_._1239 | -
rxn00438_c: ATP:thiamin-phosphate phosphotransferase | ATP + H+ + Thiamine phosphate <-> ADP + TPP | cytosol | 2.7.4.16 | 1256222_._3_._peg_._1835 | -
rxn01537_c: Thiamin hydrolase | H2O + Thiamin -> H+ + Toxopyrimidine + 4-Methyl-5--2-hydroxyethyl-thiazole | cytosol | 3.5.99.2 | 1256222_._3_._peg_._2522 or 1256222_._3_._peg_._1856 | -
rxn02484_c: ATP:4-amino-5-hydroxymethyl-2-methylpyrimidine 5-phosphotransferase | ATP + Toxopyrimidine <-> ADP + H+ + 4-Amino-5-phosphomethyl-2-methylpyrimidine | cytosol | 2.7.1.49 | 1256222_._3_._peg_._2518 or 1256222_._3_._peg_._722 | -
rxn03108_c: ATP:4-amino-2-methyl-5-phosphomethylpyrimidine phosphotransferase | ATP + H+ + 4-Amino-5-phosphomethyl-2-methylpyrimidine <-> ADP + 4-Amino-2-methyl-5-diphosphomethylpyrimidine | cytosol | 2.7.4.7 | 1256222_._3_._peg_._2518 or 1256222_._3_._peg_._722 | -
rxn02305_c: 2-methyl-4-amino-5-hydroxymethylpyrimidine-diphosphate:4-methyl-5-(2-phosphoethyl)-thiazole 2-methyl-4-aminopyridine-5-methenyltransferase | 4-Methyl-5--2-phosphoethyl-thiazole + 4-Amino-2-methyl-5-diphosphomethylpyrimidine <-> PPi + Thiamine phosphate | cytosol | 2.5.1.3 | 1256222_._3_._peg_._2519 | -
rxn03075_c: ATP:4-methyl-5-(2-hydroxyethyl)-thiazole 2-phosphotransferase | ATP + 4-Methyl-5--2-hydroxyethyl-thiazole <-> ADP + H+ + 4-Methyl-5--2-phosphoethyl-thiazole | cytosol | 2.7.1.50 | 1256222_._3_._peg_._2520 | -